ecModel_batch (SysBioChalmers/EnzymeConstrained_humanModels): Purine metabolism (part 2 of 2)
Organism: Homo sapiens
416 reactions and 91 genes.

218. (No4) (HMR_4134No4)
   1.1671e-06 prot_Q9Y227 + pmet_HMR_4134 => GMP + H+ + Pi  (extracellular)
   Genes: ENTPD4

219. (No5) (HMR_4134No5)
   1.1671e-06 prot_O75354 + pmet_HMR_4134 => GMP + H+ + Pi  (extracellular)
   Genes: ENTPD6

220. (No1) (HMR_4135No1)
   ADP [mitochondria] + GDP [mitochondria] + 2.1368e-06 prot_Q16774 [extracellular] => ATP [mitochondria] + GMP [mitochondria]
   Genes: GUK1

221. HMR_4451, EC 2.7.1.73
   ADP + GMP + H+ => ATP + guanosine  (mitochondria)

222. (reversible) (No1) (HMR_4135_REVNo1)
   ATP [mitochondria] + GMP [mitochondria] + 1.8519e-07 prot_Q16774 [extracellular] => ADP [mitochondria] + GDP [mitochondria]
   Genes: GUK1

223. (No1) (HMR_4168No1)
   GTP [cytosol] + H2O [cytosol] + 4.2735e-07 prot_Q9BY32 [extracellular] => GMP [cytosol] + H+ [cytosol] + PPi [cytosol]
   Genes: ITPA

224. (No1) (HMR_4171No1)
   GDP [cytosol] + H+ [cytosol] + PEP [cytosol] + 2.5253e-06 prot_P14618 [extracellular] => GTP [cytosol] + pyruvate [cytosol]
   Genes: PKM

225. (No1) (HMR_4290No1)
   H2O + ITP + 2.638e-06 prot_P49961 => H+ + IDP + Pi  (extracellular)
   Genes: ENTPD1

226. (arm) (arm_HMR_4611)
   ATP + thioredoxin => pmet_HMR_4611  (cytosol)
   Genes: (TXN2 or TXN) and RRM2B and RRM1 and RRM2

227. (No1) (HMR_4611No1)
   pmet_HMR_4611 [cytosol] + 0.00095785 prot_Q99757 [extracellular] => dATP [cytosol] + H2O [cytosol] + oxidized thioredoxin [cytosol]
   Genes: TXN2

228. (arm) (arm_HMR_4487)
   dATP + glucose => pmet_HMR_4487  (cytosol)
   Genes: HK1 or HK2

229. (No1) (HMR_4487No1)
   2.7503e-06 prot_P19367 [extracellular] + pmet_HMR_4487 [cytosol] => dADP [cytosol] + glucose-6-phosphate [cytosol] + H+ [cytosol]
   Genes: HK1

230. (No1) (HMR_4421No1)
   dADP [cytosol] + H+ [cytosol] + PEP [cytosol] + 2.3501e-07 prot_P14618 [extracellular] => dATP [cytosol] + pyruvate [cytosol]
   Genes: PKM

231. (arm) (arm_HMR_4489)
   dATP + fructose => pmet_HMR_4489  (cytosol)
   Genes: HK1 or HK2

232. (No1) (HMR_4489No1)
   2.7503e-06 prot_P19367 [extracellular] + pmet_HMR_4489 [cytosol] => dADP [cytosol] + fructose-6-phosphate [cytosol] + H+ [cytosol]
   Genes: HK1

233. (arm) (arm_HMR_4480)
   ADP + dADP => pmet_HMR_4480  (cytosol)
   Genes: AK2 or ACADVL or AK6 or ACOX3 or AK1 or ACADM or AK3 or ACAD8 or AK5 or AK4 or ACAD9

234. (No1) (HMR_4480No1)
   3.5476e-07 prot_P54819 [extracellular] + pmet_HMR_4480 [cytosol] => ATP [cytosol] + dAMP [cytosol]
   Genes: AK2

235. (arm) (arm_HMR_4632)
   dAMP + H2O => pmet_HMR_4632  (cytosol)
   Genes: NT5C2 or NT5C3A or NT5C or NT5E or NT5C3B or RBAK or NT5M

236. (No1) (HMR_4632No1)
   9.6117e-07 prot_P49902 [extracellular] + pmet_HMR_4632 [cytosol] => deoxyadenosine [cytosol] + Pi [cytosol]
   Genes: NT5C2

237. (No2) (HMR_4632No2)
   9.6117e-07 prot_Q9H0P0 [extracellular] + pmet_HMR_4632 [cytosol] => deoxyadenosine [cytosol] + Pi [cytosol]
   Genes: NT5C3A

238. (No3) (HMR_4632No3)
   2.8607e-07 prot_Q8TCD5 [extracellular] + pmet_HMR_4632 [cytosol] => deoxyadenosine [cytosol] + Pi [cytosol]
   Genes: NT5C

239. (No4) (HMR_4632No4)
   9.6117e-07 prot_P21589 [extracellular] + pmet_HMR_4632 [cytosol] => deoxyadenosine [cytosol] + Pi [cytosol]
   Genes: NT5E

240. (No5) (HMR_4632No5)
   9.6117e-07 prot_Q969T7 [extracellular] + pmet_HMR_4632 [cytosol] => deoxyadenosine [cytosol] + Pi [cytosol]
   Genes: NT5C3B

241. (No6) (HMR_4632No6)
   2.8607e-07 prot_Q9NYW8 [extracellular] + pmet_HMR_4632 [cytosol] => deoxyadenosine [cytosol] + Pi [cytosol]
   Genes: RBAK

242. (No7) (HMR_4632No7)
   2.8607e-07 prot_Q9NPB1 [extracellular] + pmet_HMR_4632 [cytosol] => deoxyadenosine [cytosol] + Pi [cytosol]
   Genes: NT5M

243. (reversible) (arm) (arm_HMR_4480_REV)
   ATP + dAMP => pmet_HMR_4480_REV  (cytosol)
   Genes: AK2 or ACADVL or AK6 or ACOX3 or AK1 or ACADM or AK3 or ACAD8 or AK5 or AK4 or ACAD9

244. (reversible) (No1) (HMR_4480_REVNo1)
   3.1584e-07 prot_P54819 [extracellular] + pmet_HMR_4480_REV [cytosol] => ADP [cytosol] + dADP [cytosol]
   Genes: AK2

245. (reversible) (arm) (arm_HMR_4044_REV)
   ATP + dADP => pmet_HMR_4044_REV  (cytosol)
   Genes: NME1-NME2 or NME3 or NME4 or NME7 or NME6 or NME1 or NME2

246. (reversible) (No1) (HMR_4044_REVNo1)
   1.0522e-06 prot_Q13232 [extracellular] + pmet_HMR_4044_REV [cytosol] => ADP [cytosol] + dATP [cytosol]
   Genes: NME3

247. (arm) (arm_HMR_4493)
   dATP + mannose => pmet_HMR_4493  (cytosol)
   Genes: HK1 or HK2

248. (No1) (HMR_4493No1)
   2.7503e-06 prot_P19367 [extracellular] + pmet_HMR_4493 [cytosol] => dADP [cytosol] + H+ [cytosol] + mannose-6-phosphate [cytosol]
   Genes: HK1

249. (No2) (HMR_4493No2)
   2.7503e-06 prot_P52789 [extracellular] + pmet_HMR_4493 [cytosol] => dADP [cytosol] + H+ [cytosol] + mannose-6-phosphate [cytosol]
   Genes: HK2

250. (arm) (arm_HMR_4496)
   dATP + glucosamine => pmet_HMR_4496  (cytosol)
   Genes: HK1 or HK2

251. (No1) (HMR_4496No1)
   2.7503e-06 prot_P19367 [extracellular] + pmet_HMR_4496 [cytosol] => dADP [cytosol] + glucosamine-6-phosphate [cytosol] + H+ [cytosol]
   Genes: HK1

252. (No2) (HMR_4496No2)
   2.7503e-06 prot_P52789 [extracellular] + pmet_HMR_4496 [cytosol] => dADP [cytosol] + glucosamine-6-phosphate [cytosol] + H+ [cytosol]
   Genes: HK2

253. (arm) (arm_HMR_4044)
   ADP + dATP => pmet_HMR_4044  (cytosol)
   Genes: NME1-NME2 or NME3 or NME4 or NME7 or NME6 or NME1 or NME2

254. (No1) (HMR_4044No1)
   1.9841e-07 prot_Q13232 [extracellular] + pmet_HMR_4044 [cytosol] => ATP [cytosol] + dADP [cytosol]
   Genes: NME3

255. (No2) (HMR_4044No2)
   1.9841e-07 prot_O00746 [extracellular] + pmet_HMR_4044 [cytosol] => ATP [cytosol] + dADP [cytosol]
   Genes: NME4

256. (No3) (HMR_4044No3)
   1.9841e-07 prot_Q9Y5B8 [extracellular] + pmet_HMR_4044 [cytosol] => ATP [cytosol] + dADP [cytosol]
   Genes: NME7

257. (No4) (HMR_4044No4)
   1.9841e-07 prot_O75414 [extracellular] + pmet_HMR_4044 [cytosol] => ATP [cytosol] + dADP [cytosol]
   Genes: NME6

258. (No5) (HMR_4044No5)
   1.9841e-07 prot_P15531 [extracellular] + pmet_HMR_4044 [cytosol] => ATP [cytosol] + dADP [cytosol]
   Genes: NME1

259. (No6) (HMR_4044No6)
   1.9841e-07 prot_P22392 [extracellular] + pmet_HMR_4044 [cytosol] => ATP [cytosol] + dADP [cytosol]
   Genes: NME2

260. (reversible) (No2) (HMR_4044_REVNo2)
   1.0522e-06 prot_O00746 [extracellular] + pmet_HMR_4044_REV [cytosol] => ADP [cytosol] + dATP [cytosol]
   Genes: NME4

261. (reversible) (No3) (HMR_4044_REVNo3)
   1.0522e-06 prot_Q9Y5B8 [extracellular] + pmet_HMR_4044_REV [cytosol] => ADP [cytosol] + dATP [cytosol]
   Genes: NME7

262. (reversible) (No4) (HMR_4044_REVNo4)
   1.0522e-06 prot_O75414 [extracellular] + pmet_HMR_4044_REV [cytosol] => ADP [cytosol] + dATP [cytosol]
   Genes: NME6

263. (reversible) (No5) (HMR_4044_REVNo5)
   1.0522e-06 prot_P15531 [extracellular] + pmet_HMR_4044_REV [cytosol] => ADP [cytosol] + dATP [cytosol]
   Genes: NME1

264. (reversible) (No6) (HMR_4044_REVNo6)
   1.0522e-06 prot_P22392 [extracellular] + pmet_HMR_4044_REV [cytosol] => ADP [cytosol] + dATP [cytosol]
   Genes: NME2

265. (reversible) (No2) (HMR_4480_REVNo2)
   6.825e-06 prot_P49748 [extracellular] + pmet_HMR_4480_REV [cytosol] => ADP [cytosol] + dADP [cytosol]
   Genes: ACADVL

266. (reversible) (No3) (HMR_4480_REVNo3)
   3.1584e-07 prot_Q9Y3D8 [extracellular] + pmet_HMR_4480_REV [cytosol] => ADP [cytosol] + dADP [cytosol]
   Genes: AK6

267. (reversible) (No4) (HMR_4480_REVNo4)
   12.8601 prot_O15254 [extracellular] + pmet_HMR_4480_REV [cytosol] => ADP [cytosol] + dADP [cytosol]
   Genes: ACOX3

268. (reversible) (No5) (HMR_4480_REVNo5)
   3.1584e-07 prot_P00568 [extracellular] + pmet_HMR_4480_REV [cytosol] => ADP [cytosol] + dADP [cytosol]
   Genes: AK1

269. (reversible) (No6) (HMR_4480_REVNo6)
   1.4468e-05 prot_P11310 [extracellular] + pmet_HMR_4480_REV [cytosol] => ADP [cytosol] + dADP [cytosol]
   Genes: ACADM

270. (reversible) (No7) (HMR_4480_REVNo7)
   2.3742e-06 prot_Q9UIJ7 [extracellular] + pmet_HMR_4480_REV [cytosol] => ADP [cytosol] + dADP [cytosol]
   Genes: AK3

271. (reversible) (No8) (HMR_4480_REVNo8)
   2.8637e-08 prot_Q9UKU7 [extracellular] + pmet_HMR_4480_REV [cytosol] => ADP [cytosol] + dADP [cytosol]
   Genes: ACAD8

272. (reversible) (No9) (HMR_4480_REVNo9)
   3.1584e-07 prot_Q9Y6K8 [extracellular] + pmet_HMR_4480_REV [cytosol] => ADP [cytosol] + dADP [cytosol]
   Genes: AK5

273. (reversible) (No10) (HMR_4480_REVNo10)
   1.0522e-06 prot_P27144 [extracellular] + pmet_HMR_4480_REV [cytosol] => ADP [cytosol] + dADP [cytosol]
   Genes: AK4

274. (reversible) (No11) (HMR_4480_REVNo11)
   2.8637e-08 prot_Q9H845 [extracellular] + pmet_HMR_4480_REV [cytosol] => ADP [cytosol] + dADP [cytosol]
   Genes: ACAD9

275. (No2) (HMR_4480No2)
   pmet_HMR_4480 [cytosol] + 6.825e-06 prot_P49748 [extracellular] => ATP [cytosol] + dAMP [cytosol]
   Genes: ACADVL

276. (No3) (HMR_4480No3)
   3.5476e-07 prot_Q9Y3D8 [extracellular] + pmet_HMR_4480 [cytosol] => ATP [cytosol] + dAMP [cytosol]
   Genes: AK6

277. (No4) (HMR_4480No4)
   pmet_HMR_4480 [cytosol] + 12.8601 prot_O15254 [extracellular] => ATP [cytosol] + dAMP [cytosol]
   Genes: ACOX3

278. (No5) (HMR_4480No5)
   3.5476e-07 prot_P00568 [extracellular] + pmet_HMR_4480 [cytosol] => ATP [cytosol] + dAMP [cytosol]
   Genes: AK1

279. (No6) (HMR_4480No6)
   1.4468e-05 prot_P11310 [extracellular] + pmet_HMR_4480 [cytosol] => ATP [cytosol] + dAMP [cytosol]
   Genes: ACADM

280. (No7) (HMR_4480No7)
   2.3742e-06 prot_Q9UIJ7 [extracellular] + pmet_HMR_4480 [cytosol] => ATP [cytosol] + dAMP [cytosol]
   Genes: AK3

281. (No8) (HMR_4480No8)
   2.8637e-08 prot_Q9UKU7 [extracellular] + pmet_HMR_4480 [cytosol] => ATP [cytosol] + dAMP [cytosol]
   Genes: ACAD8

282. (No9) (HMR_4480No9)
   3.5476e-07 prot_Q9Y6K8 [extracellular] + pmet_HMR_4480 [cytosol] => ATP [cytosol] + dAMP [cytosol]
   Genes: AK5

283. (No10) (HMR_4480No10)
   1.9841e-07 prot_P27144 [extracellular] + pmet_HMR_4480 [cytosol] => ATP [cytosol] + dAMP [cytosol]
   Genes: AK4

284. (No11) (HMR_4480No11)
   2.8637e-08 prot_Q9H845 [extracellular] + pmet_HMR_4480 [cytosol] => ATP [cytosol] + dAMP [cytosol]
   Genes: ACAD9

285. (No2) (HMR_4489No2)
   2.7503e-06 prot_P52789 [extracellular] + pmet_HMR_4489 [cytosol] => dADP [cytosol] + fructose-6-phosphate [cytosol] + H+ [cytosol]
   Genes: HK2

286. (No2) (HMR_4487No2)
   2.7503e-06 prot_P52789 [extracellular] + pmet_HMR_4487 [cytosol] => dADP [cytosol] + glucose-6-phosphate [cytosol] + H+ [cytosol]
   Genes: HK2

287. (No2) (HMR_4611No2)
   pmet_HMR_4611 [cytosol] + 0.00095785 prot_P10599 [extracellular] + 0.00095785 prot_P23921 [extracellular] + 0.00095785 prot_P31350 [extracellular] + 0.00095785 prot_Q7LG56 [extracellular] => dATP [cytosol] + H2O [cytosol] + oxidized thioredoxin [cytosol]
   Genes: TXN and RRM2B and RRM1 and RRM2

288. (arm) (arm_HMR_4612)
   ADP + thioredoxin => pmet_HMR_4612  (cytosol)
   Genes: (TXN2 or TXN) and RRM2B and RRM1 and RRM2

289. (No1) (HMR_4612No1)
   0.00095785 prot_Q99757 [extracellular] + pmet_HMR_4612 [cytosol] => dADP [cytosol] + H2O [cytosol] + oxidized thioredoxin [cytosol]
   Genes: TXN2

290. (No2) (HMR_4612No2)
   0.00095785 prot_P10599 [extracellular] + 0.00095785 prot_P23921 [extracellular] + 0.00095785 prot_P31350 [extracellular] + 0.00095785 prot_Q7LG56 [extracellular] + pmet_HMR_4612 [cytosol] => dADP [cytosol] + H2O [cytosol] + oxidized thioredoxin [cytosol]
   Genes: TXN and RRM2B and RRM1 and RRM2

291. (arm) (arm_HMR_4614)
   GTP + thioredoxin => pmet_HMR_4614  (cytosol)
   Genes: (TXN2 or TXN) and RRM2B and RRM1 and RRM2

292. (No1) (HMR_4614No1)
   0.00095785 prot_Q99757 [extracellular] + pmet_HMR_4614 [cytosol] => dGTP [cytosol] + H2O [cytosol] + oxidized thioredoxin [cytosol]
   Genes: TXN2

293. (No2) (HMR_4614No2)
   0.00095785 prot_P10599 [extracellular] + 0.00095785 prot_P23921 [extracellular] + 0.00095785 prot_P31350 [extracellular] + 0.00095785 prot_Q7LG56 [extracellular] + pmet_HMR_4614 [cytosol] => dGTP [cytosol] + H2O [cytosol] + oxidized thioredoxin [cytosol]
   Genes: TXN and RRM2B and RRM1 and RRM2

294. (arm) (arm_HMR_4615)
   GDP + thioredoxin => pmet_HMR_4615  (cytosol)
   Genes: (TXN2 or TXN) and RRM2B and RRM1 and RRM2

295. (No1) (HMR_4615No1)
   0.00095785 prot_Q99757 [extracellular] + pmet_HMR_4615 [cytosol] => dGDP [cytosol] + H2O [cytosol] + oxidized thioredoxin [cytosol]
   Genes: TXN2

296. (No2) (HMR_4615No2)
   0.00095785 prot_P10599 [extracellular] + 0.00095785 prot_P23921 [extracellular] + 0.00095785 prot_P31350 [extracellular] + 0.00095785 prot_Q7LG56 [extracellular] + pmet_HMR_4615 [cytosol] => dGDP [cytosol] + H2O [cytosol] + oxidized thioredoxin [cytosol]
   Genes: TXN and RRM2B and RRM1 and RRM2

297. (arm) (arm_HMR_4617)
   CTP + thioredoxin => pmet_HMR_4617  (cytosol)
   Genes: (TXN2 or TXN) and RRM2B and RRM1 and RRM2

298. (No1) (HMR_4617No1)
   0.00095785 prot_Q99757 [extracellular] + pmet_HMR_4617 [cytosol] => dCTP [cytosol] + H2O [cytosol] + oxidized thioredoxin [cytosol]
   Genes: TXN2

299. (No2) (HMR_4617No2)
   0.00095785 prot_P10599 [extracellular] + 0.00095785 prot_P23921 [extracellular] + 0.00095785 prot_P31350 [extracellular] + 0.00095785 prot_Q7LG56 [extracellular] + pmet_HMR_4617 [cytosol] => dCTP [cytosol] + H2O [cytosol] + oxidized thioredoxin [cytosol]
   Genes: TXN and RRM2B and RRM1 and RRM2

300. (arm) (arm_HMR_4618)
   thioredoxin + UTP => pmet_HMR_4618  (cytosol)
   Genes: (TXN2 or TXN) and RRM2B and RRM1 and RRM2

301. (No1) (HMR_4618No1)
   0.00095785 prot_Q99757 [extracellular] + pmet_HMR_4618 [cytosol] => dUTP [cytosol] + H2O [cytosol] + oxidized thioredoxin [cytosol]
   Genes: TXN2

302. (No2) (HMR_4618No2)
   0.00095785 prot_P10599 [extracellular] + 0.00095785 prot_P23921 [extracellular] + 0.00095785 prot_P31350 [extracellular] + 0.00095785 prot_Q7LG56 [extracellular] + pmet_HMR_4618 [cytosol] => dUTP [cytosol] + H2O [cytosol] + oxidized thioredoxin [cytosol]
   Genes: TXN and RRM2B and RRM1 and RRM2

303. (arm) (arm_HMR_4619)
   CDP + thioredoxin => pmet_HMR_4619  (cytosol)
   Genes: (TXN2 or TXN) and RRM2B and RRM1 and RRM2

304. (No1) (HMR_4619No1)
   0.00095785 prot_Q99757 [extracellular] + pmet_HMR_4619 [cytosol] => dCDP [cytosol] + H2O [cytosol] + oxidized thioredoxin [cytosol]
   Genes: TXN2

305. (No2) (HMR_4619No2)
   0.00095785 prot_P10599 [extracellular] + 0.00095785 prot_P23921 [extracellular] + 0.00095785 prot_P31350 [extracellular] + 0.00095785 prot_Q7LG56 [extracellular] + pmet_HMR_4619 [cytosol] => dCDP [cytosol] + H2O [cytosol] + oxidized thioredoxin [cytosol]
   Genes: TXN and RRM2B and RRM1 and RRM2

306. (arm) (arm_HMR_4621)
   thioredoxin + UDP => pmet_HMR_4621  (cytosol)
   Genes: (TXN2 or TXN) and RRM2B and RRM1 and RRM2

307. (No1) (HMR_4621No1)
   0.00095785 prot_Q99757 [extracellular] + pmet_HMR_4621 [cytosol] => dUDP [cytosol] + H2O [cytosol] + oxidized thioredoxin [cytosol]
   Genes: TXN2

308. (No2) (HMR_4621No2)
   0.00095785 prot_P10599 [extracellular] + 0.00095785 prot_P23921 [extracellular] + 0.00095785 prot_P31350 [extracellular] + 0.00095785 prot_Q7LG56 [extracellular] + pmet_HMR_4621 [cytosol] => dUDP [cytosol] + H2O [cytosol] + oxidized thioredoxin [cytosol]
   Genes: TXN and RRM2B and RRM1 and RRM2

309. (No1) (HMR_4808No1)
   ATP [cytosol] + glutamine [cytosol] + H2O [cytosol] + N-formyl-GAR [cytosol] + 0.0055556 prot_O15067 [extracellular] => 5-phosphoribosylformylglycinamidine [cytosol] + ADP [cytosol] + glutamate [cytosol] + H+ [cytosol] + Pi [cytosol]
   Genes: PFAS

310. (No1) (HMR_4802No1)
   5-phosphoribosylformylglycinamidine [cytosol] + ATP [cytosol] + 3.7037e-05 prot_P22102 [extracellular] => ADP [cytosol] + AIR [cytosol] + 2 H+ [cytosol] + Pi [cytosol]
   Genes: GART

311. (reversible) (No1) (HMR_4804_REVNo1)
   AIR [cytosol] + CO2 [cytosol] + 3.6075e-06 prot_P22234 [extracellular] => 5-phosphoribosyl-4-carboxy-5-aminoimidazole [cytosol] + H+ [cytosol]
   Genes: PAICS

312. (No1) (HMR_4804No1)
   5-phosphoribosyl-4-carboxy-5-aminoimidazole [cytosol] + H+ [cytosol] + 6.9444e-06 prot_P22234 [extracellular] => AIR [cytosol] + CO2 [cytosol]
   Genes: PAICS

313. (No1) (HMR_4810No1)
   5-phosphoribosyl-4-carboxy-5-aminoimidazole [cytosol] + aspartate [cytosol] + ATP [cytosol] + 6.9444e-06 prot_P22234 [extracellular] => ADP [cytosol] + H+ [cytosol] + Pi [cytosol] + SAICAR [cytosol]
   Genes: PAICS

314. (arm) (arm_HMR_5301)
   GTP + uridine => pmet_HMR_5301  (cytosol)
   Genes: UCK1 or UCK2 or UCKL1

315. (No1) (HMR_5301No1)
   pmet_HMR_5301 [cytosol] + 8.6806e-05 prot_Q9HA47 [extracellular] => GDP [cytosol] + H+ [cytosol] + UMP [cytosol]
   Genes: UCK1

316. (No2) (HMR_5301No2)
   pmet_HMR_5301 [cytosol] + 8.6806e-05 prot_Q9BZX2 [extracellular] => GDP [cytosol] + H+ [cytosol] + UMP [cytosol]
   Genes: UCK2

317. (No3) (HMR_5301No3)
   pmet_HMR_5301 [cytosol] + 8.6806e-05 prot_Q9NWZ5 [extracellular] => GDP [cytosol] + H+ [cytosol] + UMP [cytosol]
   Genes: UCKL1

318. (arm) (arm_HMR_7144)
   ADP-ribose + H2O => pmet_HMR_7144  (cytosol)
   Genes: TRPM2 or NUDT5 or ADPRM or NUDT9

319. (No1) (HMR_7144No1)
   pmet_HMR_7144 [cytosol] + 7.9365e-06 prot_O94759 [extracellular] => AMP [cytosol] + 2 H+ [cytosol] + ribose-5-phosphate [cytosol]
   Genes: TRPM2

320. (No2) (HMR_7144No2)
   pmet_HMR_7144 [cytosol] + 7.9365e-06 prot_Q9UKK9 [extracellular] => AMP [cytosol] + 2 H+ [cytosol] + ribose-5-phosphate [cytosol]
   Genes: NUDT5

321. (No3) (HMR_7144No3)
   pmet_HMR_7144 [cytosol] + 7.9365e-06 prot_Q3LIE5 [extracellular] => AMP [cytosol] + 2 H+ [cytosol] + ribose-5-phosphate [cytosol]
   Genes: ADPRM

322. (No4) (HMR_7144No4)
   pmet_HMR_7144 [cytosol] + 7.9365e-06 prot_Q9BW91 [extracellular] => AMP [cytosol] + 2 H+ [cytosol] + ribose-5-phosphate [cytosol]
   Genes: NUDT9

323. (arm) (arm_HMR_4016)
   ADP + GTP => pmet_HMR_4016  (cytosol)
   Genes: NME1-NME2 or NME3 or NME4 or NME7 or NME6 or NME1 or NME2

324. (No1) (HMR_4016No1)
   pmet_HMR_4016 [cytosol] + 5.623e-06 prot_Q13232 [extracellular] => ATP [cytosol] + GDP [cytosol]
   Genes: NME3

325. (No2) (HMR_4016No2)
   pmet_HMR_4016 [cytosol] + 5.623e-06 prot_O00746 [extracellular] => ATP [cytosol] + GDP [cytosol]
   Genes: NME4

326. (No3) (HMR_4016No3)
   pmet_HMR_4016 [cytosol] + 5.623e-06 prot_Q9Y5B8 [extracellular] => ATP [cytosol] + GDP [cytosol]
   Genes: NME7

327. (No4) (HMR_4016No4)
   pmet_HMR_4016 [cytosol] + 5.623e-06 prot_O75414 [extracellular] => ATP [cytosol] + GDP [cytosol]
   Genes: NME6

328. (No5) (HMR_4016No5)
   pmet_HMR_4016 [cytosol] + 5.623e-06 prot_P15531 [extracellular] => ATP [cytosol] + GDP [cytosol]
   Genes: NME1

329. (No6) (HMR_4016No6)
   pmet_HMR_4016 [cytosol] + 5.623e-06 prot_P22392 [extracellular] => ATP [cytosol] + GDP [cytosol]
   Genes: NME2

330. (arm) (arm_HMR_4018)
   ADP + GTP => pmet_HMR_4018  (mitochondria)
   Genes: NME1-NME2 or NME3 or NME4 or NME7 or NME6 or NME1 or NME2

331. (No1) (HMR_4018No1)
   5.623e-06 prot_Q13232 [extracellular] + pmet_HMR_4018 [mitochondria] => ATP [mitochondria] + GDP [mitochondria]
   Genes: NME3

332. (No2) (HMR_4018No2)
   5.623e-06 prot_O00746 [extracellular] + pmet_HMR_4018 [mitochondria] => ATP [mitochondria] + GDP [mitochondria]
   Genes: NME4

333. (No3) (HMR_4018No3)
   5.623e-06 prot_Q9Y5B8 [extracellular] + pmet_HMR_4018 [mitochondria] => ATP [mitochondria] + GDP [mitochondria]
   Genes: NME7

334. (No4) (HMR_4018No4)
   5.623e-06 prot_O75414 [extracellular] + pmet_HMR_4018 [mitochondria] => ATP [mitochondria] + GDP [mitochondria]
   Genes: NME6

335. (No5) (HMR_4018No5)
   5.623e-06 prot_P15531 [extracellular] + pmet_HMR_4018 [mitochondria] => ATP [mitochondria] + GDP [mitochondria]
   Genes: NME1

336. (No6) (HMR_4018No6)
   5.623e-06 prot_P22392 [extracellular] + pmet_HMR_4018 [mitochondria] => ATP [mitochondria] + GDP [mitochondria]
   Genes: NME2

337. (arm) (arm_HMR_4420)
   ADP + dATP => pmet_HMR_4420  (mitochondria)
   Genes: NME1-NME2 or NME3 or NME4 or NME7 or NME6 or NME1 or NME2

338. (No1) (HMR_4420No1)
   1.9841e-07 prot_Q13232 [extracellular] + pmet_HMR_4420 [mitochondria] => ATP [mitochondria] + dADP [mitochondria]
   Genes: NME3

339. (No2) (HMR_4420No2)
   1.9841e-07 prot_O00746 [extracellular] + pmet_HMR_4420 [mitochondria] => ATP [mitochondria] + dADP [mitochondria]
   Genes: NME4

340. (No3) (HMR_4420No3)
   1.9841e-07 prot_Q9Y5B8 [extracellular] + pmet_HMR_4420 [mitochondria] => ATP [mitochondria] + dADP [mitochondria]
   Genes: NME7

341. (No4) (HMR_4420No4)
   1.9841e-07 prot_O75414 [extracellular] + pmet_HMR_4420 [mitochondria] => ATP [mitochondria] + dADP [mitochondria]
   Genes: NME6

342. (No5) (HMR_4420No5)
   1.9841e-07 prot_P15531 [extracellular] + pmet_HMR_4420 [mitochondria] => ATP [mitochondria] + dADP [mitochondria]
   Genes: NME1

343. (No6) (HMR_4420No6)
   1.9841e-07 prot_P22392 [extracellular] + pmet_HMR_4420 [mitochondria] => ATP [mitochondria] + dADP [mitochondria]
   Genes: NME2

344. (arm) (arm_HMR_4572)
   ADP + dGTP => pmet_HMR_4572  (mitochondria)
   Genes: NME1-NME2 or NME3 or NME4 or NME7 or NME6 or NME1 or NME2

345. (No1) (HMR_4572No1)
   1.9841e-07 prot_Q13232 [extracellular] + pmet_HMR_4572 [mitochondria] => ATP [mitochondria] + dGDP [mitochondria]
   Genes: NME3

346. (No2) (HMR_4572No2)
   1.9841e-07 prot_O00746 [extracellular] + pmet_HMR_4572 [mitochondria] => ATP [mitochondria] + dGDP [mitochondria]
   Genes: NME4

347. (No3) (HMR_4572No3)
   1.9841e-07 prot_Q9Y5B8 [extracellular] + pmet_HMR_4572 [mitochondria] => ATP [mitochondria] + dGDP [mitochondria]
   Genes: NME7

348. (No4) (HMR_4572No4)
   1.9841e-07 prot_O75414 [extracellular] + pmet_HMR_4572 [mitochondria] => ATP [mitochondria] + dGDP [mitochondria]
   Genes: NME6

349. (No5) (HMR_4572No5)
   1.9841e-07 prot_P15531 [extracellular] + pmet_HMR_4572 [mitochondria] => ATP [mitochondria] + dGDP [mitochondria]
   Genes: NME1

350. (No6) (HMR_4572No6)
   1.9841e-07 prot_P22392 [extracellular] + pmet_HMR_4572 [mitochondria] => ATP [mitochondria] + dGDP [mitochondria]
   Genes: NME2

351. (reversible) (arm) (arm_HMR_4002_REV)
   AMP + ATP => pmet_HMR_4002_REV  (cytosol)
   Genes: AK2 or AK6 or AK1 or AK3 or AK5 or AK4 or TAF9

352. (reversible) (No1) (HMR_4002_REVNo1)
   3.1584e-07 prot_P54819 [extracellular] + pmet_HMR_4002_REV [cytosol] => 2 ADP [cytosol]
   Genes: AK2

353. (reversible) (No2) (HMR_4002_REVNo2)
   3.1584e-07 prot_Q9Y3D8 [extracellular] + pmet_HMR_4002_REV [cytosol] => 2 ADP [cytosol]
   Genes: AK6

354. (reversible) (No3) (HMR_4002_REVNo3)
   3.1584e-07 prot_P00568 [extracellular] + pmet_HMR_4002_REV [cytosol] => 2 ADP [cytosol]
   Genes: AK1

355. (reversible) (No4) (HMR_4002_REVNo4)
   2.3742e-06 prot_Q9UIJ7 [extracellular] + pmet_HMR_4002_REV [cytosol] => 2 ADP [cytosol]
   Genes: AK3

356. (reversible) (No5) (HMR_4002_REVNo5)
   3.1584e-07 prot_Q9Y6K8 [extracellular] + pmet_HMR_4002_REV [cytosol] => 2 ADP [cytosol]
   Genes: AK5

357. (reversible) (No6) (HMR_4002_REVNo6)
   1.0522e-06 prot_P27144 [extracellular] + pmet_HMR_4002_REV [cytosol] => 2 ADP [cytosol]
   Genes: AK4

358. (reversible) (arm) (arm_HMR_4004_REV)
   AMP + ATP => pmet_HMR_4004_REV  (mitochondria)
   Genes: AK2 or AK6 or AK1 or AK3 or AK5 or AK4 or TAF9

359. (reversible) (No1) (HMR_4004_REVNo1)
   3.1584e-07 prot_P54819 [extracellular] + pmet_HMR_4004_REV [mitochondria] => 2 ADP [mitochondria]
   Genes: AK2

360. (reversible) (No2) (HMR_4004_REVNo2)
   3.1584e-07 prot_Q9Y3D8 [extracellular] + pmet_HMR_4004_REV [mitochondria] => 2 ADP [mitochondria]
   Genes: AK6

361. (reversible) (No3) (HMR_4004_REVNo3)
   3.1584e-07 prot_P00568 [extracellular] + pmet_HMR_4004_REV [mitochondria] => 2 ADP [mitochondria]
   Genes: AK1

362. (reversible) (No4) (HMR_4004_REVNo4)
   2.3742e-06 prot_Q9UIJ7 [extracellular] + pmet_HMR_4004_REV [mitochondria] => 2 ADP [mitochondria]
   Genes: AK3

363. (reversible) (No5) (HMR_4004_REVNo5)
   3.1584e-07 prot_Q9Y6K8 [extracellular] + pmet_HMR_4004_REV [mitochondria] => 2 ADP [mitochondria]
   Genes: AK5

364. (reversible) (No6) (HMR_4004_REVNo6)
   1.0522e-06 prot_P27144 [extracellular] + pmet_HMR_4004_REV [mitochondria] => 2 ADP [mitochondria]
   Genes: AK4

365. (reversible) (arm) (arm_HMR_4016_REV)
   ATP + GDP => pmet_HMR_4016_REV  (cytosol)
   Genes: NME1-NME2 or NME3 or NME4 or NME7 or NME6 or NME1 or NME2

366. (reversible) (No1) (HMR_4016_REVNo1)
   1.0522e-06 prot_Q13232 [extracellular] + pmet_HMR_4016_REV [cytosol] => ADP [cytosol] + GTP [cytosol]
   Genes: NME3

367. (reversible) (No2) (HMR_4016_REVNo2)
   1.0522e-06 prot_O00746 [extracellular] + pmet_HMR_4016_REV [cytosol] => ADP [cytosol] + GTP [cytosol]
   Genes: NME4

368. (reversible) (No3) (HMR_4016_REVNo3)
   1.0522e-06 prot_Q9Y5B8 [extracellular] + pmet_HMR_4016_REV [cytosol] => ADP [cytosol] + GTP [cytosol]
   Genes: NME7

369. (reversible) (No4) (HMR_4016_REVNo4)
   1.0522e-06 prot_O75414 [extracellular] + pmet_HMR_4016_REV [cytosol] => ADP [cytosol] + GTP [cytosol]
   Genes: NME6

370. (reversible) (No5) (HMR_4016_REVNo5)
   1.0522e-06 prot_P15531 [extracellular] + pmet_HMR_4016_REV [cytosol] => ADP [cytosol] + GTP [cytosol]
   Genes: NME1

371. (reversible) (No6) (HMR_4016_REVNo6)
   1.0522e-06 prot_P22392 [extracellular] + pmet_HMR_4016_REV [cytosol] => ADP [cytosol] + GTP [cytosol]
   Genes: NME2

372. (reversible) (arm) (arm_HMR_4018_REV)
   ATP + GDP => pmet_HMR_4018_REV  (mitochondria)
   Genes: NME1-NME2 or NME3 or NME4 or NME7 or NME6 or NME1 or NME2

373. (reversible) (No1) (HMR_4018_REVNo1)
   1.0522e-06 prot_Q13232 [extracellular] + pmet_HMR_4018_REV [mitochondria] => ADP [mitochondria] + GTP [mitochondria]
   Genes: NME3

374. (reversible) (No2) (HMR_4018_REVNo2)
   1.0522e-06 prot_O00746 [extracellular] + pmet_HMR_4018_REV [mitochondria] => ADP [mitochondria] + GTP [mitochondria]
   Genes: NME4

375. (reversible) (No3) (HMR_4018_REVNo3)
   1.0522e-06 prot_Q9Y5B8 [extracellular] + pmet_HMR_4018_REV [mitochondria] => ADP [mitochondria] + GTP [mitochondria]
   Genes: NME7

376. (reversible) (No4) (HMR_4018_REVNo4)
   1.0522e-06 prot_O75414 [extracellular] + pmet_HMR_4018_REV [mitochondria] => ADP [mitochondria] + GTP [mitochondria]
   Genes: NME6

377. (reversible) (No5) (HMR_4018_REVNo5)
   1.0522e-06 prot_P15531 [extracellular] + pmet_HMR_4018_REV [mitochondria] => ADP [mitochondria] + GTP [mitochondria]
   Genes: NME1

378. (reversible) (No6) (HMR_4018_REVNo6)
   1.0522e-06 prot_P22392 [extracellular] + pmet_HMR_4018_REV [mitochondria] => ADP [mitochondria] + GTP [mitochondria]
   Genes: NME2

379. (arm) (arm_HMR_4486)
   glucose + ITP => pmet_HMR_4486  (cytosol)
   Genes: HK1 or HK2

380. (No1) (HMR_4486No1)
   2.7503e-06 prot_P19367 [extracellular] + pmet_HMR_4486 [cytosol] => glucose-6-phosphate [cytosol] + H+ [cytosol] + IDP [cytosol]
   Genes: HK1

381. (reversible) (arm) (arm_HMR_4291_REV)
   ATP + IDP => pmet_HMR_4291_REV  (cytosol)
   Genes: NME1-NME2 or NME3 or NME4 or NME7 or NME6 or NME1 or NME2

382. (reversible) (No1) (HMR_4291_REVNo1)
   1.0522e-06 prot_Q13232 [extracellular] + pmet_HMR_4291_REV [cytosol] => ADP [cytosol] + ITP [cytosol]
   Genes: NME3

383. (arm) (arm_HMR_4488)
   fructose + ITP => pmet_HMR_4488  (cytosol)
   Genes: HK1 or HK2

384. (No1) (HMR_4488No1)
   2.7503e-06 prot_P19367 [extracellular] + pmet_HMR_4488 [cytosol] => fructose-6-phosphate [cytosol] + H+ [cytosol] + IDP [cytosol]
   Genes: HK1

385. (No2) (HMR_4488No2)
   2.7503e-06 prot_P52789 [extracellular] + pmet_HMR_4488 [cytosol] => fructose-6-phosphate [cytosol] + H+ [cytosol] + IDP [cytosol]
   Genes: HK2

386. (arm) (arm_HMR_4492)
   ITP + mannose => pmet_HMR_4492  (cytosol)
   Genes: HK1 or HK2

387. (No1) (HMR_4492No1)
   2.7503e-06 prot_P19367 [extracellular] + pmet_HMR_4492 [cytosol] => H+ [cytosol] + IDP [cytosol] + mannose-6-phosphate [cytosol]
   Genes: HK1

388. (No2) (HMR_4492No2)
   2.7503e-06 prot_P52789 [extracellular] + pmet_HMR_4492 [cytosol] => H+ [cytosol] + IDP [cytosol] + mannose-6-phosphate [cytosol]
   Genes: HK2

389. (arm) (arm_HMR_4495)
   glucosamine + ITP => pmet_HMR_4495  (cytosol)
   Genes: HK1 or HK2

390. (No1) (HMR_4495No1)
   2.7503e-06 prot_P19367 [extracellular] + pmet_HMR_4495 [cytosol] => glucosamine-6-phosphate [cytosol] + H+ [cytosol] + IDP [cytosol]
   Genes: HK1

391. (No2) (HMR_4495No2)
   2.7503e-06 prot_P52789 [extracellular] + pmet_HMR_4495 [cytosol] => glucosamine-6-phosphate [cytosol] + H+ [cytosol] + IDP [cytosol]
   Genes: HK2

392. (arm) (arm_HMR_4291)
   ADP + ITP => pmet_HMR_4291  (cytosol)
   Genes: NME1-NME2 or NME3 or NME4 or NME7 or NME6 or NME1 or NME2

393. (No1) (HMR_4291No1)
   1.9841e-07 prot_Q13232 [extracellular] + pmet_HMR_4291 [cytosol] => ATP [cytosol] + IDP [cytosol]
   Genes: NME3

394. (No2) (HMR_4291No2)
   1.9841e-07 prot_O00746 [extracellular] + pmet_HMR_4291 [cytosol] => ATP [cytosol] + IDP [cytosol]
   Genes: NME4

395. (No3) (HMR_4291No3)
   1.9841e-07 prot_Q9Y5B8 [extracellular] + pmet_HMR_4291 [cytosol] => ATP [cytosol] + IDP [cytosol]
   Genes: NME7

396. (No4) (HMR_4291No4)
   1.9841e-07 prot_O75414 [extracellular] + pmet_HMR_4291 [cytosol] => ATP [cytosol] + IDP [cytosol]
   Genes: NME6

397. (No5) (HMR_4291No5)
   1.9841e-07 prot_P15531 [extracellular] + pmet_HMR_4291 [cytosol] => ATP [cytosol] + IDP [cytosol]
   Genes: NME1

398. (No6) (HMR_4291No6)
   1.9841e-07 prot_P22392 [extracellular] + pmet_HMR_4291 [cytosol] => ATP [cytosol] + IDP [cytosol]
   Genes: NME2

399. (reversible) (No2) (HMR_4291_REVNo2)
   1.0522e-06 prot_O00746 [extracellular] + pmet_HMR_4291_REV [cytosol] => ADP [cytosol] + ITP [cytosol]
   Genes: NME4

400. (reversible) (No3) (HMR_4291_REVNo3)
   1.0522e-06 prot_Q9Y5B8 [extracellular] + pmet_HMR_4291_REV [cytosol] => ADP [cytosol] + ITP [cytosol]
   Genes: NME7

401. (reversible) (No4) (HMR_4291_REVNo4)
   1.0522e-06 prot_O75414 [extracellular] + pmet_HMR_4291_REV [cytosol] => ADP [cytosol] + ITP [cytosol]
   Genes: NME6

402. (reversible) (No5) (HMR_4291_REVNo5)
   1.0522e-06 prot_P15531 [extracellular] + pmet_HMR_4291_REV [cytosol] => ADP [cytosol] + ITP [cytosol]
   Genes: NME1

403. (reversible) (No6) (HMR_4291_REVNo6)
   1.0522e-06 prot_P22392 [extracellular] + pmet_HMR_4291_REV [cytosol] => ADP [cytosol] + ITP [cytosol]
   Genes: NME2

404. (No2) (HMR_4486No2)
   2.7503e-06 prot_P52789 [extracellular] + pmet_HMR_4486 [cytosol] => glucose-6-phosphate [cytosol] + H+ [cytosol] + IDP [cytosol]
   Genes: HK2

405. (arm) (arm_HMR_6602)
   H2O2 + urate => pmet_HMR_6602  (cytosol)
   Genes: PRDX6 or PXDN

406. (No1) (HMR_6602No1)
   pmet_HMR_6602 [cytosol] + 2.9026e-07 prot_P30041 [extracellular] => alloxan [cytosol] + 2 H+ [cytosol] + urea [cytosol]
   Genes: PRDX6

407. (reversible) (arm) (arm_HMR_6602_REV)
   alloxan + 2 H+ + urea => pmet_HMR_6602_REV  (cytosol)
   Genes: PRDX6 or PXDN

408. (reversible) (No1) (HMR_6602_REVNo1)
   1.3275e-08 prot_P30041 [extracellular] + pmet_HMR_6602_REV [cytosol] => H2O2 [cytosol] + urate [cytosol]
   Genes: PRDX6

409. (reversible) (No2) (HMR_6602_REVNo2)
   2.0425e-05 prot_Q92626 [extracellular] + pmet_HMR_6602_REV [cytosol] => H2O2 [cytosol] + urate [cytosol]
   Genes: PXDN

410. (No2) (HMR_6602No2)
   pmet_HMR_6602 [cytosol] + 4.5314e-05 prot_Q92626 [extracellular] => alloxan [cytosol] + 2 H+ [cytosol] + urea [cytosol]
   Genes: PXDN

411. (arm) (arm_HMR_6603)
   H2O2 + urate => pmet_HMR_6603  (extracellular)
   Genes: PRDX6 or PXDN

412. (No1) (HMR_6603No1)
   2.9026e-07 prot_P30041 + pmet_HMR_6603 => alloxan + 2 H+ + urea  (extracellular)
   Genes: PRDX6

413. (reversible) (arm) (arm_HMR_6603_REV)
   alloxan + 2 H+ + urea => pmet_HMR_6603_REV  (extracellular)
   Genes: PRDX6 or PXDN

414. (reversible) (No1) (HMR_6603_REVNo1)
   1.3275e-08 prot_P30041 + pmet_HMR_6603_REV => H2O2 + urate  (extracellular)
   Genes: PRDX6

415. (reversible) (No2) (HMR_6603_REVNo2)
   2.0425e-05 prot_Q92626 + pmet_HMR_6603_REV => H2O2 + urate  (extracellular)
   Genes: PXDN

416. (No2) (HMR_6603No2)
   4.5314e-05 prot_Q92626 + pmet_HMR_6603 => alloxan + 2 H+ + urea  (extracellular)
   Genes: PXDN